De Novo Triacylglycerol Biosynthesis TG(i-19:0/i-21:0/i-17:0) (SMP0103655, PW104695)

Organism: Mus musculus
Category: Metabolic

Description:
A triglyceride (TG, triacylglycerol, TAG, or triacylglyceride) is an ester derived from glycerol and three fatty acids. Triglycerides are the main constituents of body fat in humans and other animals, as well as vegetable fat. They are also present in the blood to enable the bidirectional transference of adipose fat and blood glucose from the liver, and are a major component of human skin oils (Wikipedia). De novo biosynthesis of triglycerides is also known as the phosphatidic acid pathway, and it is mainly associated with the liver and adipose tissue. All membrane-localized enzymes are coloured dark green in the image. First, dihydroxyacetone phosphate (or glycerone phosphate) from glycolysis is used by the cytosolic enzyme glycerol-3-phosphate dehydrogenase [NAD(+)] to synthesize sn-glycerol 3-phosphate. Second, the mitochondrial outer membrane enzyme glycerol-3-phosphate acyltransferase esterifies an acyl-group to the sn-1 position of sn-glycerol 3-phosphate to form 1-acyl-sn-glycerol 3-phosphate (lysophosphatidic acid or LPA). The next three steps are localized to the endoplasmic reticulum membrane. The enzyme 1-acyl-sn-glycerol-3-phosphate acyltransferase converts LPA into phosphatidic acid (1,2-diacyl-sn-glycerol 3-phosphate) by esterifying an acyl-group to the sn-2 position of the glycerol backbone. Next, magnesium-dependent phosphatidate phosphatase catalyzes the conversion of phosphatidic acid into diacylglycerol. Last, the enzyme diacylglycerol O-acyltransferase synthesizes triacylglycerol from diacylglycerol and a fatty acyl-CoA.

Proteins:
Diacylglycerol O-acyltransferase 1 (Dgat1, Q9Z2A7); Glycerol-3-phosphate acyltransferase 1, mitochondrial (Gpam, Q61586); Phosphatidate phosphatase LPIN1 (Lpin1, Q91ZP3); 1-acyl-sn-glycerol-3-phosphate acyltransferase beta (Agpat2, Q8K3K7); Glycerol-3-phosphate dehydrogenase [NAD(+)], cytoplasmic (Gpd1, P13707)

Metabolites:
Coenzyme A; DG(i-19:0/i-21:0/0:0); Dihydroxyacetone phosphate; Glycerol 3-phosphate; Hydrogen Ion; Isoheneicosanoyl-CoA; Isoheptadecanoyl-CoA; Isononadecanoyl-CoA; LPA(i-19:0/0:0); NAD; NADH; PA(i-19:0/i-21:0); Phosphate; TG(i-19:0/i-21:0/i-17:0); Water

Steps:
1. NADH + Dihydroxyacetone phosphate + Hydrogen Ion => NAD + Glycerol 3-phosphate; catalysed by Glycerol-3-phosphate dehydrogenase [NAD(+)], cytoplasmic (Gpd1)
2. Isononadecanoyl-CoA + Glycerol 3-phosphate => Coenzyme A + LPA(i-19:0/0:0); catalysed by Glycerol-3-phosphate acyltransferase 1, mitochondrial (Gpam)
3. Transport: LPA(i-19:0/0:0) [Mitochondrial Outer Membrane] => LPA(i-19:0/0:0) [Endoplasmic Reticulum Membrane]
4. LPA(i-19:0/0:0) + Isoheneicosanoyl-CoA => Coenzyme A + PA(i-19:0/i-21:0); catalysed by 1-acyl-sn-glycerol-3-phosphate acyltransferase beta (Agpat2)
5. PA(i-19:0/i-21:0) + Water => DG(i-19:0/i-21:0/0:0) + Phosphate; catalysed by Phosphatidate phosphatase LPIN1 (Lpin1)
6. DG(i-19:0/i-21:0/0:0) + Isoheptadecanoyl-CoA => Coenzyme A + TG(i-19:0/i-21:0/i-17:0); catalysed by Diacylglycerol O-acyltransferase 1 (Dgat1)

Linked pathways:
Glycolysis via Dihydroxyacetone phosphate